One subsystem of AGORA2 Escherichia coli O121 H19 str MT 2, a genome-scale metabolic model of Escherichia coli O121 H19 str MT 2, version 2.01: 23 reactions and 17 genes.

1. Carbamoyl-Phosphate Synthase (Glutamine-Hydrolysing), EC 6.3.5.5
   2 ATP + L-glutamine + H2O + Bicarbonate → 2 ADP + Carbamoyl phosphate + L-glutamate + 2 H+ + phosphate  (cytosol)
   Genes: 1078031.3.1436_1.peg or 1078031.3.1437_4.peg

2. aspartate carbamoyltransferase, EC 2.1.3.2
   L-aspartate + Carbamoyl phosphate → N-Carbamoyl-L-aspartate + H+ + phosphate  (cytosol)
   Genes: 1078031.3.4267_5.peg

3. Dihydroorotase, EC 3.5.2.3
   (S)-dihydroorotate + H2O ⇌ N-Carbamoyl-L-aspartate + H+  (cytosol)
   Genes: 1078031.3.3933_6.peg

4. CTP Synthase (Glutamine), EC 6.3.4.2
   ATP + L-glutamine + H2O + UTP → ADP + CTP + L-glutamate + 2 H+ + phosphate  (cytosol)
   Genes: 1078031.3.2419_19.peg

5. dihydoorotic acid dehydrogenase (quinone8), EC 1.3.5.2
   (S)-dihydroorotate + Ubiquinone-8 → Orotate + Ubiquinol-8  (cytosol)
   Genes: 1078031.3.1973_12.peg

6. Orotidine-5-phosphate pyrophosphate phosphoribosyltransferase, EC 2.4.2.10
   Orotate + 5-Phospho-alpha-D-ribose 1-diphosphate → Orotidine 5-phosphate + Diphosphate  (cytosol)
   Genes: 1078031.3.2883_13.peg

7. Orotidine-5-Phosphate Decarboxylase, EC 4.1.1.23
   H+ + Orotidine 5-phosphate → CO2 + UMP  (cytosol)
   Genes: 1078031.3.2284_14.peg

8. dihydroorotic acid (menaquinone-8), EC 1.3.5.2
   (S)-dihydroorotate + Menaquinone 8 → Menaquinol 8 + Orotate  (cytosol)
   Genes: 1078031.3.1973_12.peg

9. Uridine Kinase (ATP:Uridine), EC 2.7.1.213, 2.7.1.48
   ATP + Uridine → ADP + H+ + UMP  (cytosol)
   Genes: KES_RS0118270

10. cytidine kinase (dCTP:Cytidine), EC 2.7.1.48
   Cytidine + dCTP → CMP + dCDP + H+  (cytosol)
   Genes: KES_RS0118270

11. cytidine kinase (dUTP:Cytidine), EC 2.7.1.48
   Cytidine + dUTP → CMP + dUDP + H+  (cytosol)
   Genes: KES_RS0118270

12. cytidine kinase (dATP:Cytidine), EC 2.7.1.48
   Cytidine + dATP → CMP + dADP + H+  (cytosol)
   Genes: KES_RS0118270

13. cytidine kinase (dGTP:Cytidine), EC 2.7.1.48
   Cytidine + dGTP → CMP + dGDP + H+  (cytosol)
   Genes: KES_RS0118270

14. cytidine kinase (dTTP:Cytidine), EC 2.7.1.48
   Cytidine + dTTP → CMP + dTDP + H+  (cytosol)
   Genes: KES_RS0118270

15. uridine kinase (GTP:Uridine), EC 2.7.1.48
   GTP + Uridine → GDP + H+ + UMP  (cytosol)
   Genes: KES_RS0118270

16. uridine kinase (ITP:Uridine), EC 2.7.1.48
   ITP(3-) + Uridine → H+ + IDP(3-) + UMP  (cytosol)
   Genes: KES_RS0118270

17. uridine kinase (UTP:Uridine), EC 2.7.1.48
   Uridine + UTP → H+ + UDP + UMP  (cytosol)
   Genes: KES_RS0118270

18. uridine kinase (dCTP:Uridine), EC 2.7.1.48
   dCTP + Uridine → dCDP + H+ + UMP  (cytosol)
   Genes: KES_RS0118270

19. uridine kinase (dUTP:Uridine), EC 2.7.1.48
   dUTP + Uridine → dUDP + H+ + UMP  (cytosol)
   Genes: KES_RS0118270

20. uridine kinase (dATP:Uridine), EC 2.7.1.48
   dATP + Uridine → dADP + H+ + UMP  (cytosol)
   Genes: KES_RS0118270

21. uridine kinase (dGTP:Uridine), EC 2.7.1.48
   dGTP + Uridine → dGDP + H+ + UMP  (cytosol)
   Genes: KES_RS0118270

22. uridine kinase (dTTP:Uridine), EC 2.7.1.48
   dTTP + Uridine → dTDP + H+ + UMP  (cytosol)
   Genes: KES_RS0118270

23. yUMP synthetase, EC 4.2.1.70
   alpha-D-Ribose 5-phosphate + uracil ⇌ H2O + Pseudouridine 5-phosphate  (cytosol)
   Genes: (KES_RS0115505 and KES_RS0104255) or (KES_RS0120185 and KES_RS0126935 and KES_RS0124040 and KES_RS0111215 and KES_RS0105950 and KES_RS0106935)

Genes: 1078031.3.4267_5.peg, 1078031.3.1436_1.peg, 1078031.3.1437_4.peg, 1078031.3.2419_19.peg, 1078031.3.1973_12.peg, 1078031.3.3933_6.peg, 1078031.3.2284_14.peg, 1078031.3.2883_13.peg, KES_RS0118270, KES_RS0115505, KES_RS0104255, KES_RS0120185, KES_RS0126935, KES_RS0124040, KES_RS0111215, KES_RS0105950, KES_RS0106935

Subsystem: Pyrimidine synthesis